One subsystem of Path2Models BMID000000141207, a genome-scale metabolic model of Prochlorococcus marinus subsp. pastoris (strain CCMP1986 / MED4): 4 reactions and 3 genes.
The model assigns no subsystems; reactions are grouped by the KEGG pathway of their KEGG reaction, so a group may be only a fragment of its pathway. Arrows are two-way because the pipeline did not curate directions.

- H2O + 4-ammoniobutanal + NAD(+) <=> 2 H(+) + NADH(2-) + 4-aminobutanoate in the intracellular. 4-aminobutanal:NAD+ 1-oxidoreductase (EC 1.2.1.-, 1.2.1.19, 1.2.1.3), encoded by PMM0331.
- H2O + 3-ammoniopropanal + NAD(+) <=> 2 H(+) + NADH(2-) + beta-alanine zwitterion in the intracellular. 3-aminopropanal:NAD+ oxidoreductase (EC 1.2.1.-, 1.2.1.19, 1.2.1.3, 1.2.1.5, 1.2.1.8), encoded by PMM0331.
- H(+) + diphosphate(3-) + AMP + (R)-pantothenate <=> beta-alanine zwitterion + ATP + (R)-pantoate in the intracellular. (R)-Pantoate:beta-alanine ligase (AMP-forming) (EC 6.3.2.1), encoded by PMM1590.
- H(+) + 5'-S-methyl-5'-thioadenosine + spermine(4+) <=> spermidine(3+) + S-adenosylmethioninaminium in the intracellular. S-adenosylmethioninamine:spermidine 3-aminopropyltransferase (EC 2.5.1.16, 2.5.1.22), encoded by PMM1685.

Genes: PMM0331, PMM1685, PMM1590

Subsystem: beta-Alanine metabolism